Butanoate metabolism in Roseiflexus sp. (strain RS-1)
Subsystem of Path2Models BMID000000140693, a genome-scale metabolic model of Roseiflexus sp. (strain RS-1). It holds 23 reactions and 38 genes.
The model assigns no subsystems; reactions are grouped by the KEGG pathway of their KEGG reaction, so a group may be only a fragment of its pathway. Arrows are two-way because the pipeline did not curate directions.

1. 4-aminobutanoate:2-oxoglutarate aminotransferase, EC 2.6.1.19
   4-oxobutanoate + L-glutamate ⇌ 4-aminobutanoate + 2-oxoglutarate  (intracellular)
   Genes: RoseRS_1738 or RoseRS_3926 or RoseRS_4570

2. 4-aminobutyrate transaminase (pyruvate dependent), EC 2.6.1.-, 2.6.1.96
   4-oxobutanoate + L-alanine zwitterion ⇌ 4-aminobutanoate + pyruvate  (intracellular)
   Genes: RoseRS_1738 or RoseRS_3926 or RoseRS_4570

3. pyruvate:pyruvate acetaldehydetransferase (decarboxylating), EC 2.2.1.6, 4.1.3.18
   H(+) + 2 pyruvate ⇌ CO(2) + 2-acetyllactate  (intracellular)
   Genes: RoseRS_0954 or RoseRS_1967 or RoseRS_1968 or MetaCyc_GH5Z_1996_MONOMER or MetaCyc_GH5Z_1997_MONOMER

4. pyruvate:ferredoxin 2-oxidoreductase (CoA-acetylating), EC 1.2.7.-, 1.2.7.1
   H(+) + CO(2) + reduced ferredoxin + acetyl-CoA(4-) ⇌ CoA + oxidized ferredoxin + pyruvate  (intracellular)
   Genes: RoseRS_1213 or RoseRS_1726 or RoseRS_1727 or RoseRS_1728 or RoseRS_2952 or RoseRS_3003 or MetaCyc_GH5Z_1387_MONOMER

5. Acetyl-CoA:formate C-acetyltransferase, EC 1.97.1.4, 2.3.1.54
   CoA + pyruvate ⇌ acetyl-CoA(4-) + formate  (intracellular)
   Genes: RoseRS_1726 or RoseRS_1727 or RoseRS_1728 or RoseRS_2952 or RoseRS_3003

6. Acetyl-CoA:acetyl-CoA C-acetyltransferase, EC 2.3.1.16, 2.3.1.9
   CoA + acetoacetyl-CoA(4-) ⇌ 2 acetyl-CoA(4-)  (intracellular)
   Genes: RoseRS_0429 or RoseRS_2545 or RoseRS_3911 or RoseRS_4348

7. acetyl-CoA:acetoacetyl-CoA C-acetyltransferase (thioester-hydrolysing, carboxymethyl-forming), EC 2.3.3.10, 4.1.3.5
   H(+) + CoA + (3S)-3-hydroxy-3-methylglutaryl-CoA(5-) ⇌ acetoacetyl-CoA(4-) + H2O + acetyl-CoA(4-)  (intracellular)
   Genes: RoseRS_0430

8. (S)-3-Hydroxybutanoyl-CoA:NAD+ oxidoreductase, EC 1.1.1.157, 1.1.1.211, 1.1.1.35
   H(+) + NADH(2-) + acetoacetyl-CoA(4-) ⇌ (S)-3-hydroxybutanoyl-CoA(4-) + NAD(+)  (intracellular)
   Genes: RoseRS_2970

9. (S)-3-Hydroxybutanoyl-CoA hydro-lyase, EC 4.2.1.-, 4.2.1.116, 4.2.1.17, 4.2.1.55
   H2O + crotonoyl-CoA(4-) ⇌ (S)-3-hydroxybutanoyl-CoA(4-)  (intracellular)
   Genes: RoseRS_2302 or MetaCyc_GH5Z_2336_MONOMER or MetaCyc_GH5Z_3874_MONOMER or MetaCyc_GH5Z_4312_MONOMER

10. (S)-3-Hydroxybutanoyl-CoA:NADP+ oxidoreductase, EC 1.1.1.157, 1.1.1.35
   H(+) + acetoacetyl-CoA(4-) + NADPH ⇌ (S)-3-hydroxybutanoyl-CoA(4-) + NADP(+)  (intracellular)
   Genes: RoseRS_2970

11. R03545, EC 1.1.1.-
   H(+) + butanal + NADPH ⇌ butan-1-ol + NADP(+)  (intracellular)

12. R03544, EC 1.1.1.-
   H(+) + NADH(2-) + butanal ⇌ butan-1-ol + NAD(+)  (intracellular)

13. butanal:NAD+ oxidoreductase (CoA-acylating), EC 1.2.1.10, 1.2.1.57
   H(+) + NADH(2-) + butanoyl-CoA ⇌ butanal + CoA + NAD(+)  (intracellular)
   Genes: RoseRS_2572

14. Butanoyl-CoA:(acceptor) 2,3-oxidoreductase, EC 1.3.1.44, 1.3.8.1, 1.3.99.2
   H(+) + NADH(2-) + crotonoyl-CoA(4-) ⇌ butanoyl-CoA + NAD(+)  (intracellular)
   Genes: RoseRS_2971

15. Butanoyl-CoA:oxygen 2-oxidoreductase, EC 1.3.3.6, 1.3.8.1, 1.3.8.7, 1.3.99.-, 1.3.99.2, 1.3.99.3
   H(+) + crotonoyl-CoA(4-) + FADH2 ⇌ H(+) + butanoyl-CoA + FAD  (intracellular)
   Genes: RoseRS_2971

16. butanoyl-CoA:phosphate butanoyltransferase, EC 2.3.1.19
   CoA + butanoyl phosphate(2-) ⇌ butanoyl-CoA + phosphate  (intracellular)
   Genes: RoseRS_3886 or MetaCyc_GH5Z_3935_MONOMER

17. Butanoyl-CoA:acetate CoA-transferase, EC 2.8.3.8
   acetyl-CoA(4-) + butyrate ⇌ butanoyl-CoA + acetate  (intracellular)
   Genes: MetaCyc_GH5Z_924_MONOMER

18. Acetoacetate:CoA ligase (AMP-forming), EC 6.2.1.16
   diphosphate(3-) + acetoacetyl-CoA(4-) + AMP ⇌ CoA + acetoacetate + ATP  (intracellular)
   Genes: RoseRS_1953

19. (S)-3-hydroxy-3-methylglutaryl-CoA acetoacetate-lyase (acetyl-CoA-forming), EC 4.1.3.4
   acetoacetate + acetyl-CoA(4-) ⇌ (3S)-3-hydroxy-3-methylglutaryl-CoA(5-)  (intracellular)
   Genes: RoseRS_0049 or RoseRS_4162

20. Glutaconyl-1-CoA carboxy-lyase, EC 1.3.8.6, 4.1.1.70
   H(+) + trans-glutaconyl-CoA ⇌ CO(2) + crotonoyl-CoA(4-)  (intracellular)
   Genes: MetaCyc_GH5Z_3738_MONOMER

21. (3R)-3-Hydroxybutanoyl-CoA hydro-lyase, EC 1.1.1.36, 4.2.1.55
   H2O + crotonoyl-CoA(4-) ⇌ (R)-3-hydroxybutanoyl-CoA(4-)  (intracellular)
   Genes: RoseRS_2302

22. R04254, EC 2.3.1.-
   CoA + poly(3-hydroxybutyrate) ⇌ (R)-3-hydroxybutanoyl-CoA(4-)  (intracellular)
   Genes: RoseRS_4553

23. Succinate:ubiquinone oxidoreductase, EC 1.3.5.1
   succinate(2-) + Ubiquinone ⇌ Ubiquinol + fumarate(2-)  (intracellular)
   Genes: RoseRS_2398 or RoseRS_2399 or RoseRS_2400